Urea cycle in Enterococcus faecalis D173
Subsystem of AGORA2 Enterococcus faecalis D173, a genome-scale metabolic model of Enterococcus faecalis D173, version 2.01. It holds 4 reactions and 2 genes.

- L-Glutamate 5-semialdehyde -> 1-Pyrroline-5-carboxylate + H2O + H+ in the cytosol. L-Glutamate 5-Semialdehyde Dehydratase (Spontaneous), no gene assigned.
- Carbamoyl phosphate + Ornithine <-> L-citrulline + H+ + phosphate in the cytosol. ornithine carbamoyltransferase (EC 2.1.3.3), encoded by 1169310.3.188_21.peg or 1169310.3.2120_21.peg.
- H+ + Ornithine -> CO2 + Putrescine in the cytosol. Ornithine Decarboxylase (EC 4.1.1.17), no gene assigned.
- S-Adenosylmethioninamine + Putrescine -> 5-Methylthioadenosine + H+ + Spermidine in the cytosol. Spermidine Synthase (EC 2.5.1.16), no gene assigned.

Genes: 1169310.3.188_21.peg, 1169310.3.2120_21.peg